Thiamine metabolism in Bifidobacterium bifidum
Subsystem of Bifidobacterium_bifidum (ChildrenGutMicrobialGEMs), a genome-scale metabolic model of Bifidobacterium bifidum. It holds 7 reactions.

1. 1-Deoxy-D-xylulose-5-phosphate pyruvate-lyase (carboxylating) (rxn03909), EC 2.2.1.7
   H+ + Glyceraldehyde3-phosphate + Pyruvate -> CO2 + 1-deoxy-D-xylulose5-phosphate  (cyrosol)

2. ATP:4-amino-5-hydroxymethyl-2-methylpyrimidine 5-phosphotransferase (rxn02484), EC 2.7.1.49
   ATP + Toxopyrimidine <-> ADP + 4-Amino-5-phosphomethyl-2-methylpyrimidine  (cyrosol)

3. ATP:4-amino-2-methyl-5-phosphomethylpyrimidine phosphotransferase (rxn03108), EC 2.7.4.7
   ATP + 4-Amino-5-phosphomethyl-2-methylpyrimidine <-> ADP + 4-Amino-2-methyl-5-diphosphomethylpyrimidine  (cyrosol)

4. 2-Methyl-4-amino-5-hydroxymethylpyrimidine-diphosphate:4-methyl-5- (rxn02305), EC 2.5.1.3
   H+ + 4-Methyl-5--2-phosphoethyl-thiazole + 4-Amino-2-methyl-5-diphosphomethylpyrimidine <-> PPi + Thiamine phosphate  (cyrosol)

5. ATP:thiamin-phosphate phosphotransferase (rxn00438), EC 2.7.4.16
   ATP + Thiamine phosphate -> ADP + TPP  (cyrosol)
   Genes: unknown gene

6. ATP:thiamin pyrophosphotransferase (rxn00440), EC 2.7.6.2
   ATP + Thiamin <-> AMP + TPP  (cyrosol)

7. ATP:4-methyl-5-(2-hydroxyethyl)-thiazole 2-phosphotransferase (rxn03075), EC 2.7.1.50
   ATP + 4-Methyl-5--2-hydroxyethyl-thiazole <-> ADP + 4-Methyl-5--2-phosphoethyl-thiazole  (cyrosol)